# Microbial metabolism in diverse environments - Corynebacterium maris (part 2 of 2)
KEGG pathway cmd01120
Organism: Corynebacterium maris (Prokaryotes > Bacteria > Actinomycetota > Corynebacterium)
Derived from the reference map by orthology, which does not show that the pathway is active here.

Further reactions
(S)-4-Amino-5-oxopentanoate <=> 5-Aminolevulinate. 5-Aminolevulinate <=> (S)-4-Amino-5-oxopentanoate (R02272, EC 5.4.3.8). Catalysed by glutamate-1-semialdehyde 2,1-aminomutase: B841_02160.
5-Aminolevulinate <=> Porphobilinogen. 2 5-Aminolevulinate <=> Porphobilinogen + 2 H2O (R00036, EC 4.2.1.24). Catalysed by porphobilinogen synthase: B841_02130.
Porphobilinogen <=> Hydroxymethylbilane. 4 Porphobilinogen + H2O <=> Hydroxymethylbilane + 4 Ammonia (R00084, EC 2.5.1.61). Catalysed by hydroxymethylbilane synthase: hemC (B841_02115).
Hydroxymethylbilane <=> Uroporphyrinogen III. Hydroxymethylbilane <=> Uroporphyrinogen III + H2O (R03165, EC 4.2.1.75). Catalysed by uroporphyrinogen III methyltransferase / synthase: B841_02125.
Uroporphyrinogen III <=> Precorrin 2. 2 S-Adenosyl-L-methionine + Uroporphyrinogen III <=> 2 S-Adenosyl-L-homocysteine + Precorrin 2 (R03194, EC 2.1.1.107). Catalysed by uroporphyrin-III C-methyltransferase: B841_08060; uroporphyrinogen III methyltransferase / synthase: B841_02125.
Isocitrate <=> Glyoxylate. Isocitrate <=> Succinate + Glyoxylate (R00479, EC 4.1.3.1). Catalysed by isocitrate/methylisocitrate lyase: B841_03170.
3-Phospho-D-glycerate <=> 3-Phosphonooxypyruvate. 3-Phospho-D-glycerate + NAD+ <=> 3-Phosphonooxypyruvate + NADH + H+ (R01513, EC 1.1.1.95). Catalysed by D-3-phosphoglycerate dehydrogenase / 2-oxoglutarate reductase: B841_06055.
D-Fructose 6-phosphate <=> D-Fructose 1,6-bisphosphate. Diphosphate + D-Fructose 6-phosphate <=> Orthophosphate + D-Fructose 1,6-bisphosphate (R00764, EC 2.7.1.90). Catalysed by ATP-dependent phosphofructokinase / diphosphate-dependent phosphofructokinase: B841_05960.
D-Ribose 5-phosphate <=> 5-Phospho-alpha-D-ribose 1-diphosphate. ATP + D-Ribose 5-phosphate <=> AMP + 5-Phospho-alpha-D-ribose 1-diphosphate (R01049, EC 2.7.6.1). Catalysed by ribose-phosphate pyrophosphokinase: B841_04375.
L-Serine <=> O-Acetyl-L-serine. L-Serine + Acetyl-CoA <=> O-Acetyl-L-serine + CoA (R00586, EC 2.3.1.30). Catalysed by serine O-acetyltransferase: B841_10810.
Hydrogen sulfide + O-Acetyl-L-serine <=> Acetate + L-Cysteine. O-Acetyl-L-serine + Hydrogen sulfide <=> L-Cysteine + Acetate (R00897, EC 2.5.1.47). Catalysed by cysteine synthase: B841_10805.
L-Serine <=> 5,10-Methylenetetrahydromethanopterin. L-Serine + 5,6,7,8-Tetrahydromethanopterin <=> 5,10-Methylenetetrahydromethanopterin + Glycine + H2O (R09099, EC 2.1.2.1). Catalysed by glycine hydroxymethyltransferase: B841_04560.
2-Phospho-D-glycerate <=> 3-Phospho-D-glycerate (R01518, EC 5.4.2.11). Catalysed by 2,3-bisphosphoglycerate-dependent phosphoglycerate mutase: gpmA (B841_02055).
alpha-D-Glucose 6-phosphate <=> beta-D-Fructose 6-phosphate (R02740, EC 5.3.1.9). Catalysed by glucose-6-phosphate isomerase: pgi.
Toluate <=> cis-1,2-Dihydroxy-4-methylcyclohexa-3,5-diene-1-carboxylate. Toluate + Oxygen + NADPH + H+ <=> cis-1,2-Dihydroxy-4-methylcyclohexa-3,5-diene-1-carboxylate + NADP+ (R05291, EC 1.14.12.-). Catalysed by benzoate/toluate 1,2-dioxygenase subunit alpha: B841_10250; benzoate/toluate 1,2-dioxygenase subunit beta: B841_10255; benzoate/toluate 1,2-dioxygenase reductase component: B841_10260.
cis-1,2-Dihydroxy-4-methylcyclohexa-3,5-diene-1-carboxylate <=> 4-Methylcatechol. cis-1,2-Dihydroxy-4-methylcyclohexa-3,5-diene-1-carboxylate + NADP+ <=> 4-Methylcatechol + CO2 + NADPH + H+ (R05293, EC 1.3.1.67). Catalysed by dihydroxycyclohexadiene carboxylate dehydrogenase: benD.
Benzene-1,2,4-triol <=> 2-Maleylacetate. Benzene-1,2,4-triol + Oxygen <=> 2-Maleylacetate (R03891, EC 1.13.11.37). Catalysed by hydroxyquinol 1,2-dioxygenase: B841_00410.
Benzene-1,2,4-triol <=> 3-Hydroxy-cis,cis-muconate. Benzene-1,2,4-triol + Oxygen <=> 3-Hydroxy-cis,cis-muconate (R04061, EC 1.13.11.37). Catalysed by hydroxyquinol 1,2-dioxygenase: B841_00410.
2,5-Dihydroxybenzoate <=> Maleylpyruvate. 2,5-Dihydroxybenzoate + Oxygen <=> Maleylpyruvate (R02656, EC 1.13.11.4). Catalysed by gentisate 1,2-dioxygenase: B841_04330.
Maleylpyruvate <=> 3-Fumarylpyruvate (R03868, EC 5.2.1.4). Catalysed by maleylpyruvate isomerase: B841_04320.
3-Fumarylpyruvate <=> Fumarate + Pyruvate. 3-Fumarylpyruvate + H2O <=> Fumarate + Pyruvate (R01085, EC 3.7.1.5). Catalysed by acylpyruvate hydrolase: B841_04325.
Phenol <=> Catechol. Phenol + Oxygen + NADPH + H+ <=> Catechol + NADP+ + H2O (R00815, EC 1.14.13.7). Catalysed by phenol 2-monooxygenase (NADPH): B841_00165.
3,4-Dihydroxybenzoate <=> 3-Carboxy-cis,cis-muconate. 3,4-Dihydroxybenzoate + Oxygen <=> 3-Carboxy-cis,cis-muconate (R01631, EC 1.13.11.3). Catalysed by protocatechuate 3,4-dioxygenase, alpha subunit: B841_10215; protocatechuate 3,4-dioxygenase, beta subunit: B841_10220.
Formate <=> CO2. Formate + NAD+ <=> H+ + CO2 + NADH (R00519, EC 1.17.1.9). Catalysed by formate dehydrogenase major subunit: B841_05005, B841_05010, B841_05045, B841_05050; formate dehydrogenase iron-sulfur subunit: B841_05015, B841_05055.
4-Hydroxybenzoate <=> 3,4-Dihydroxybenzoate. 4-Hydroxybenzoate + Oxygen + NADPH + H+ <=> 3,4-Dihydroxybenzoate + NADP+ + H2O (R01298, EC 1.14.13.2). Catalysed by p-hydroxybenzoate 3-monooxygenase: B841_10200.
3-Hydroxybenzoate <=> 2,5-Dihydroxybenzoate. 3-Hydroxybenzoate + Oxygen + NADH + H+ <=> 2,5-Dihydroxybenzoate + NAD+ + H2O (R02589, EC 1.14.13.24). Catalysed by 3-hydroxybenzoate 6-monooxygenase: B841_04345.
Benzoate <=> (1R,6S)-1,6-Dihydroxycyclohexa-2,4-diene-1-carboxylate. Benzoate + NADPH + H+ + Oxygen <=> (1R,6S)-1,6-Dihydroxycyclohexa-2,4-diene-1-carboxylate + NADP+ (R05622, EC 1.14.12.10). Catalysed by benzoate/toluate 1,2-dioxygenase subunit alpha: B841_10250; benzoate/toluate 1,2-dioxygenase subunit beta: B841_10255; benzoate/toluate 1,2-dioxygenase reductase component: B841_10260.
2,3-Dihydroxytoluene <=> 2-Hydroxy-6-keto-2,4-heptadienoate. 2,3-Dihydroxytoluene + Oxygen <=> 2-Hydroxy-6-keto-2,4-heptadienoate (R04089, EC 1.13.11.2). Catalysed by catechol 2,3-dioxygenase: B841_09395.
3-Cresol <=> 2,3-Dihydroxytoluene. 3-Cresol + Oxygen + NADPH + H+ <=> 2,3-Dihydroxytoluene + NADP+ + H2O (R03566, EC 1.14.13.7). Catalysed by phenol 2-monooxygenase (NADPH): B841_00165.
D-Gluconic acid <=> 6-Phospho-D-gluconate. ATP + D-Gluconic acid <=> ADP + 6-Phospho-D-gluconate (R01737, EC 2.7.1.12). Catalysed by gluconokinase: B841_10580; gluconokinase: B841_12520.
L-Aspartate 4-semialdehyde <=> (2S,4S)-4-Hydroxy-2,3,4,5-tetrahydrodipicolinate. L-Aspartate 4-semialdehyde + Pyruvate <=> (2S,4S)-4-Hydroxy-2,3,4,5-tetrahydrodipicolinate + H2O (R10147, EC 4.3.3.7). Catalysed by 4-hydroxy-tetrahydrodipicolinate synthase: B841_07915.
Xanthine <=> Urate. Xanthine + NAD+ + H2O <=> Urate + NADH + H+ (R02103, EC 1.17.1.4). Catalysed by xanthine dehydrogenase YagR molybdenum-binding subunit: B841_04850; xanthine dehydrogenase YagS FAD-binding subunit: B841_04845; xanthine dehydrogenase YagT iron-sulfur-binding subunit: B841_04840.
Urea <=> HCO3- + Ammonia. Urea + 2 H2O <=> HCO3- + 2 Ammonia (R13420, EC 3.5.1.5). Catalysed by urease subunit alpha: ureC (B841_11580); urease subunit beta: B841_11575; urease subunit gamma: B841_11570.
Ammonia <=> L-Glutamine. ATP + L-Glutamate + Ammonia <=> ADP + Orthophosphate + L-Glutamine (R00253, EC 6.3.1.2). Catalysed by glutamine synthetase: B841_09010, B841_09095, B841_10295.
Dimethyl sulfide <=> Dimethyl sulfoxide. Dimethyl sulfide + Menaquinone + H2O <=> Dimethyl sulfoxide + Menaquinol (R09501, EC 1.8.5.3). Catalysed by anaerobic dimethyl sulfoxide reductase subunit B: B841_04485.
Acrylic acid <=> Propenoyl-CoA. Acetyl-CoA + Acrylic acid <=> Acetate + Propenoyl-CoA (R05509, EC 2.8.3.12). Catalysed by glutaconate CoA-transferase, subunit A: B841_00365; glutaconate CoA-transferase, subunit B: B841_00370.
Acrylic acid <=> Acrylamide. Acrylic acid + Ammonia <=> Acrylamide + H2O (R05551, EC 3.5.1.4). Catalysed by amidase: B841_02395, B841_12100.
3'-Phosphoadenylyl sulfate <=> Adenylyl sulfate. 3'-Phosphoadenylyl sulfate + H2O <=> Adenylyl sulfate + Orthophosphate (R00508, EC 3.1.3.7). Catalysed by 3'(2'), 5'-bisphosphate nucleotidase: B841_03935; bifunctional oligoribonuclease and PAP phosphatase NrnA: B841_07980.
O-Succinyl-L-homoserine + Hydrogen sulfide <=> L-Homocysteine + Succinate (R01288, EC 2.5.1.48). Catalysed by cystathionine gamma-synthase: B841_10390.
3-Oxoadipate <=> 2-Maleylacetate. 3-Oxoadipate + NAD+ <=> 2-Maleylacetate + NADH + H+ (R02988, EC 1.3.1.32). Catalysed by maleylacetate reductase: B841_00415.
3-Oxoadipate <=> 2-Maleylacetate. 3-Oxoadipate + NADP+ <=> 2-Maleylacetate + NADPH + H+ (R02989, EC 1.3.1.32). Catalysed by maleylacetate reductase: B841_00415.
Thiosulfate <=> Sulfite. Thiosulfate + Cyanide ion <=> Sulfite + Thiocyanate (R01931, EC 2.8.1.1). Catalysed by thiosulfate/3-mercaptopyruvate sulfurtransferase: B841_03215, B841_07665, B841_11635.
D-Glucose 1-phosphate <=> UDP-glucose. UTP + D-Glucose 1-phosphate <=> Diphosphate + UDP-glucose (R00289, EC 2.7.7.9). Catalysed by UTP--glucose-1-phosphate uridylyltransferase: B841_04090, B841_09370.
UDP-glucose <=> UDP-glucuronate. UDP-glucose + H2O + 2 NAD+ <=> UDP-glucuronate + 2 NADH + 2 H+ (R00286, EC 1.1.1.22). Catalysed by UDPglucose 6-dehydrogenase: B841_09365, B841_11855.
O-Phospho-L-serine <=> L-Serine. O-Phospho-L-serine + H2O <=> L-Serine + Orthophosphate (R00582, EC 3.1.3.3). Catalysed by phosphoserine phosphatase: B841_10705.
Ethanol <=> Acetaldehyde. Ethanol + NADP+ <=> Acetaldehyde + NADPH + H+ (R00746, EC 1.1.1.2). Catalysed by alcohol dehydrogenase (NADP+): B841_00965.
Ethanol <=> Acetaldehyde. Ethanol + NAD+ <=> Acetaldehyde + NADH + H+ (R00754, EC 1.1.1.1). Catalysed by alcohol dehydrogenase, propanol-preferring: B841_00520.
D-Fructose 1-phosphate <=> Glycerone phosphate. D-Fructose 1-phosphate <=> Glycerone phosphate + D-Glyceraldehyde (R02568, EC 4.1.2.13). Catalysed by fructose-bisphosphate aldolase, class II: B841_11555.
beta-D-Glucose <=> beta-D-Glucose 6-phosphate. ATP + beta-D-Glucose <=> ADP + beta-D-Glucose 6-phosphate (R01600, EC 2.7.1.2). Catalysed by glucokinase: B841_08895.
beta-D-Glucose <=> beta-D-Glucose 6-phosphate. Polyphosphate + beta-D-Glucose <=> Polyphosphate + beta-D-Glucose 6-phosphate (R02187, EC 2.7.1.63). Catalysed by polyphosphate glucokinase: B841_07560.
alpha-D-Glucose <=> alpha-D-Glucose 6-phosphate. ATP + alpha-D-Glucose <=> ADP + alpha-D-Glucose 6-phosphate (R01786, EC 2.7.1.2). Catalysed by glucokinase: B841_08895.
alpha-D-Glucose <=> alpha-D-Glucose 6-phosphate. Polyphosphate + alpha-D-Glucose <=> Polyphosphate + alpha-D-Glucose 6-phosphate (R02189, EC 2.7.1.63). Catalysed by polyphosphate glucokinase: B841_07560.
D-Glucose 1-phosphate <=> alpha-D-Glucose 6-phosphate (R00959, EC 5.4.2.2). Catalysed by phosphoglucomutase: B841_10765.
4-Methoxybenzoate <=> 4-Hydroxybenzoate. 4-Methoxybenzoate + Reduced acceptor + Oxygen <=> 4-Hydroxybenzoate + Formaldehyde + Acceptor + H2O (R01306, EC 1.14.99.15). Catalysed by 4-methoxybenzoate monooxygenase (O-demethylating): B841_09435.
Benzoyl phosphate <=> Benzoate. Benzoyl phosphate + H2O <=> Benzoate + Orthophosphate (R01421, EC 3.6.1.7). Catalysed by acylphosphatase: B841_08355.
D-Glucuronate <=> D-Fructuronate (R01482, EC 5.3.1.12). Catalysed by glucuronate isomerase: B841_10565.
L-Homoserine <=> O-Phospho-L-homoserine. ATP + L-Homoserine <=> ADP + O-Phospho-L-homoserine (R01771, EC 2.7.1.39). Catalysed by homoserine kinase: B841_05630.
O-Phospho-L-homoserine <=> L-Threonine. O-Phospho-L-homoserine + H2O <=> L-Threonine + Orthophosphate (R01466, EC 4.2.3.1). Catalysed by threonine synthase: B841_09065.
L-Homoserine <=> L-Aspartate 4-semialdehyde. L-Homoserine + NAD+ <=> L-Aspartate 4-semialdehyde + NADH + H+ (R01773, EC 1.1.1.3). Catalysed by homoserine dehydrogenase: B841_05625.
L-Homoserine <=> L-Aspartate 4-semialdehyde. L-Homoserine + NADP+ <=> L-Aspartate 4-semialdehyde + NADPH + H+ (R01775, EC 1.1.1.3). Catalysed by homoserine dehydrogenase: B841_05625.
L-Homoserine <=> O-Succinyl-L-homoserine. Succinyl-CoA + L-Homoserine <=> CoA + O-Succinyl-L-homoserine (R01777, EC 2.3.1.46). Catalysed by homoserine O-acetyltransferase/O-succinyltransferase: metX (B841_03075), B841_09480.
Androstenedione <=> Androsta-1,4-diene-3,17-dione. Androstenedione + Acceptor <=> Androsta-1,4-diene-3,17-dione + Reduced acceptor (R09884, EC 1.3.99.4). Catalysed by 3-oxosteroid 1-dehydrogenase: B841_08615.
D-Mannonate <=> D-Fructuronate. D-Mannonate + NAD+ <=> D-Fructuronate + NADH + H+ (R02454, EC 1.1.1.57). Catalysed by fructuronate reductase: B841_10570.
meso-2,6-Diaminoheptanedioate <=> L-Lysine. meso-2,6-Diaminoheptanedioate <=> L-Lysine + CO2 (R00451, EC 4.1.1.20). Catalysed by diaminopimelate decarboxylase: B841_00450, B841_05605, B841_09280.
2-Carboxy-2,5-dihydro-5-oxofuran-2-acetate <=> 3-Carboxy-cis,cis-muconate (R03307, EC 5.5.1.2). Catalysed by 3-carboxy-cis,cis-muconate cycloisomerase: B841_10210.
2-Carboxy-2,5-dihydro-5-oxofuran-2-acetate <=> 2-Oxo-2,3-dihydrofuran-5-acetate. 2-Carboxy-2,5-dihydro-5-oxofuran-2-acetate <=> 2-Oxo-2,3-dihydrofuran-5-acetate + CO2 (R03470, EC 4.1.1.44). Catalysed by 4-carboxymuconolactone decarboxylase: B841_04690, B841_10205.
D-Allose 6-phosphate <=> D-Allulose 6-phosphate (R09030, EC 5.3.1.6). Catalysed by ribose 5-phosphate isomerase B: B841_10315.
2-Chloromaleylacetate <=> 2-Maleylacetate. 2-Chloromaleylacetate + NADH <=> 2-Maleylacetate + NAD+ + Cl- (R05355, EC 1.3.1.32). Catalysed by maleylacetate reductase: B841_00415.
O-Phospho-L-serine <=> 3-Phosphonooxypyruvate. O-Phospho-L-serine + 2-Oxoglutarate <=> 3-Phosphonooxypyruvate + L-Glutamate (R04173, EC 2.6.1.52). Catalysed by phosphoserine aminotransferase: B841_03815.
2,3,4,5-Tetrahydrodipicolinate <=> (2S,4S)-4-Hydroxy-2,3,4,5-tetrahydrodipicolinate. 2,3,4,5-Tetrahydrodipicolinate + NAD+ + H2O <=> (2S,4S)-4-Hydroxy-2,3,4,5-tetrahydrodipicolinate + NADH + H+ (R04198, EC 1.17.1.8). Catalysed by 4-hydroxy-tetrahydrodipicolinate reductase: B841_07925.
2,3,4,5-Tetrahydrodipicolinate <=> (2S,4S)-4-Hydroxy-2,3,4,5-tetrahydrodipicolinate. 2,3,4,5-Tetrahydrodipicolinate + NADP+ + H2O <=> (2S,4S)-4-Hydroxy-2,3,4,5-tetrahydrodipicolinate + NADPH + H+ (R04199, EC 1.17.1.8). Catalysed by 4-hydroxy-tetrahydrodipicolinate reductase: B841_07925.
3-Chloro-cis,cis-muconate <=> Protoanemonin. 3-Chloro-cis,cis-muconate <=> Protoanemonin + Hydrochloric acid + CO2 (R05390, EC 5.5.1.1). Catalysed by muconate cycloisomerase: B841_10240.
2-Bromomaleylacetate <=> 2-Maleylacetate. 2-Bromomaleylacetate + NADH + H+ <=> 2-Maleylacetate + NAD+ + Bromide (R07781, EC 1.3.1.32). Catalysed by maleylacetate reductase: B841_00415.
2,3,4,5-Tetrahydrodipicolinate <=> N-Succinyl-2-L-amino-6-oxoheptanedioate. Succinyl-CoA + 2,3,4,5-Tetrahydrodipicolinate + H2O <=> CoA + N-Succinyl-2-L-amino-6-oxoheptanedioate (R04365, EC 2.3.1.117). Catalysed by 2,3,4,5-tetrahydropyridine-2,6-dicarboxylate N-succinyltransferase: B841_05255, B841_05265.
N-Succinyl-LL-2,6-diaminoheptanedioate <=> N-Succinyl-2-L-amino-6-oxoheptanedioate. N-Succinyl-LL-2,6-diaminoheptanedioate + 2-Oxoglutarate <=> N-Succinyl-2-L-amino-6-oxoheptanedioate + L-Glutamate (R04475, EC 2.6.1.17). Catalysed by acetylornithine/N-succinyldiaminopimelate aminotransferase: argD (B841_06415).
3-Sulfocatechol <=> 2-Hydroxymuconate. 3-Sulfocatechol + Oxygen + H2O <=> 2-Hydroxymuconate + Sulfite (R07795, EC 1.13.11.2). Catalysed by catechol 2,3-dioxygenase: B841_09395.
Chloroacetaldehyde <=> Chloroacetic acid. Chloroacetaldehyde + NAD+ + H2O <=> Chloroacetic acid + NADH + H+ (R05286, EC 1.2.1.3). Catalysed by aldehyde dehydrogenase (NAD+): B841_09460, B841_12580.
4-Methylmuconolactone <=> 3-Methyl-cis,cis-hexadienedioate (R05300, EC 5.5.1.1). Catalysed by muconate cycloisomerase: B841_10240.
trans-3-Chloro-2-propene-1-ol <=> trans-3-Chloroallyl aldehyde. trans-3-Chloro-2-propene-1-ol + NAD+ <=> trans-3-Chloroallyl aldehyde + NADH + H+ (R05233, EC 1.1.1.1). Catalysed by alcohol dehydrogenase, propanol-preferring: B841_00520.
trans-3-Chloroallyl aldehyde <=> trans-3-Chloroacrylic acid. trans-3-Chloroallyl aldehyde + H2O <=> trans-3-Chloroacrylic acid + 2 H+ (R05237, EC 1.2.1.3). Catalysed by aldehyde dehydrogenase (NAD+): B841_09460, B841_12580.
cis-3-Chloro-2-propene-1-ol <=> cis-3-Chloroallyl aldehyde. cis-3-Chloro-2-propene-1-ol + NAD+ <=> cis-3-Chloroallyl aldehyde + NADH + H+ (R05234, EC 1.1.1.1). Catalysed by alcohol dehydrogenase, propanol-preferring: B841_00520.
cis-3-Chloroallyl aldehyde <=> cis-3-Chloroacrylic acid. cis-3-Chloroallyl aldehyde + H2O <=> cis-3-Chloroacrylic acid + 2 H+ (R05238, EC 1.2.1.3). Catalysed by aldehyde dehydrogenase (NAD+): B841_09460, B841_12580.
2,4-Dichlorophenol <=> 3,5-Dichlorocatechol. 2,4-Dichlorophenol + Oxygen + NADPH + H+ <=> 3,5-Dichlorocatechol + NADP+ + H2O (R03997, EC 1.14.13.20). Catalysed by 2,4-dichlorophenol 6-monooxygenase: B841_02870.
3-Vinylcatechol <=> 2-Hydroxy-6-oxoocta-2,4,7-trienoate. 3-Vinylcatechol + Oxygen <=> 2-Hydroxy-6-oxoocta-2,4,7-trienoate (R05404, EC 1.13.11.2). Catalysed by catechol 2,3-dioxygenase: B841_09395.
Phenylpropanoate <=> cis-3-(Carboxy-ethyl)-3,5-cyclo-hexadiene-1,2-diol. Phenylpropanoate + Oxygen + NADH + H+ <=> cis-3-(Carboxy-ethyl)-3,5-cyclo-hexadiene-1,2-diol + NAD+ (R06782, EC 1.14.12.19). Catalysed by 3-phenylpropionate/trans-cinnamate dioxygenase ferredoxin reductase component: B841_09420; 3-phenylpropionate/trans-cinnamate dioxygenase ferredoxin component: B841_10280.
4-Chlorophenol <=> 4-Chlorocatechol. 4-Chlorophenol + Oxygen + NADPH + H+ <=> 4-Chlorocatechol + NADP+ + H2O (R05441, EC 1.14.13.20). Catalysed by 2,4-dichlorophenol 6-monooxygenase: B841_02870.
4-Chlorocatechol <=> 3-Chloro-cis,cis-muconate. 4-Chlorocatechol + Oxygen <=> 3-Chloro-cis,cis-muconate (R04258, EC 1.13.11.1). Catalysed by catechol 1,2-dioxygenase: B841_10245.
4-Chlorocatechol <=> 5-Chloro-2-hydroxymuconic semialdehyde. 4-Chlorocatechol + Oxygen <=> 5-Chloro-2-hydroxymuconic semialdehyde (R05406, EC 1.13.11.2). Catalysed by catechol 2,3-dioxygenase: B841_09395.
Trimethylamine N-oxide <=> Trimethylamine. Trimethylamine + NADPH + H+ + Oxygen <=> Trimethylamine N-oxide + NADP+ + H2O (R05623, EC 1.14.13.148). Catalysed by trimethylamine monooxygenase: B841_04830.
2,5-Dichloro-4-oxohex-2-enedioate <=> 2-Chloro-3-oxoadipate. 2,5-Dichloro-4-oxohex-2-enedioate + 2 NADH + 2 H+ <=> 2-Chloro-3-oxoadipate + Hydrochloric acid + 2 NAD+ (R06848, EC 1.3.1.32). Catalysed by maleylacetate reductase: B841_00415.
1-Hydroxymethylnaphthalene <=> 1-Naphthaldehyde. 1-Hydroxymethylnaphthalene + NAD+ <=> 1-Naphthaldehyde + NADH + H+ (R06917, EC 1.1.1.1). Catalysed by alcohol dehydrogenase, propanol-preferring: B841_00520.
(2-Naphthyl)methanol <=> 2-Naphthaldehyde. (2-Naphthyl)methanol + NAD+ <=> 2-Naphthaldehyde + NADH + H+ (R06927, EC 1.1.1.1). Catalysed by alcohol dehydrogenase, propanol-preferring: B841_00520.
2-Phenylacetamide <=> Phenylacetic acid. 2-Phenylacetamide + H2O <=> Phenylacetic acid + Ammonia (R02540, EC 3.5.1.4). Catalysed by amidase: B841_02395, B841_12100.
Benzamide <=> Benzoate. Benzamide + H2O <=> Benzoate + Ammonia (R05590, EC 3.5.1.4). Catalysed by amidase: B841_02395, B841_12100.
Trinitrotoluene <=> 4-Hydroxylamino-2,6-dinitrotoluene. Trinitrotoluene + 2 NADPH + 2 H+ <=> 4-Hydroxylamino-2,6-dinitrotoluene + 2 NADP+ + H2O (R08014, EC 1.-.-.-). Catalysed by N-ethylmaleimide reductase: B841_04730.
Trinitrotoluene <=> 4-Hydroxylamino-2,6-dinitrotoluene. Trinitrotoluene + 2 NADH + 2 H+ <=> 4-Hydroxylamino-2,6-dinitrotoluene + 2 NAD+ + H2O (R08017, EC 1.-.-.-). Catalysed by N-ethylmaleimide reductase: B841_04730.
Trinitrotoluene <=> 2-Hydroxylamino-4,6-dinitrotoluene. Trinitrotoluene + 2 NADH + 2 H+ <=> 2-Hydroxylamino-4,6-dinitrotoluene + 2 NAD+ + H2O (R08042, EC 1.-.-.-). Catalysed by N-ethylmaleimide reductase: B841_04730.
2-Fluorobenzoate <=> 2-Fluorocyclohexadiene-cis,cis-1,2-diol-1-carboxylate. 2-Fluorobenzoate + NADH + H+ + Oxygen <=> 2-Fluorocyclohexadiene-cis,cis-1,2-diol-1-carboxylate + NAD+ (R08100, EC 1.14.12.10). Catalysed by benzoate/toluate 1,2-dioxygenase subunit alpha: B841_10250; benzoate/toluate 1,2-dioxygenase subunit beta: B841_10255; benzoate/toluate 1,2-dioxygenase reductase component: B841_10260.
2-Fluorobenzoate <=> 6-Fluorocyclohexadiene-cis,cis-1,2-diol-1-carboxylate. 2-Fluorobenzoate + NADH + H+ + Oxygen <=> 6-Fluorocyclohexadiene-cis,cis-1,2-diol-1-carboxylate + NAD+ (R08101, EC 1.14.12.10). Catalysed by benzoate/toluate 1,2-dioxygenase subunit alpha: B841_10250; benzoate/toluate 1,2-dioxygenase subunit beta: B841_10255; benzoate/toluate 1,2-dioxygenase reductase component: B841_10260.
3-Fluorocatechol <=> 2-Fluoro-cis,cis-muconate. 3-Fluorocatechol + Oxygen <=> 2-Fluoro-cis,cis-muconate (R08114, EC 1.13.11.1). Catalysed by catechol 1,2-dioxygenase: B841_10245.
4-Fluorocatechol <=> 3-Fluoro-cis,cis-muconate. 4-Fluorocatechol + Oxygen <=> 3-Fluoro-cis,cis-muconate (R08115, EC 1.13.11.1). Catalysed by catechol 1,2-dioxygenase: B841_10245.
3-Fluoro-cis,cis-muconate <=> 4-Fluoromuconolactone (R08116, EC 5.5.1.1). Catalysed by muconate cycloisomerase: B841_10240.
3-Fluorobenzoate <=> 3-Fluorocyclohexadiene-cis,cis-1,2-diol-1-carboxylate. 3-Fluorobenzoate + NADH + Oxygen + H+ <=> 3-Fluorocyclohexadiene-cis,cis-1,2-diol-1-carboxylate + NAD+ (R08108, EC 1.14.12.10). Catalysed by benzoate/toluate 1,2-dioxygenase subunit alpha: B841_10250; benzoate/toluate 1,2-dioxygenase subunit beta: B841_10255; benzoate/toluate 1,2-dioxygenase reductase component: B841_10260.
3-Fluorocyclohexadiene-cis,cis-1,2-diol-1-carboxylate <=> 3-Fluorocatechol. 3-Fluorocyclohexadiene-cis,cis-1,2-diol-1-carboxylate + NAD+ <=> 3-Fluorocatechol + NADH + CO2 + H+ (R08111, EC 1.3.1.25). Catalysed by dihydroxycyclohexadiene carboxylate dehydrogenase: benD.
3-Fluorobenzoate <=> 5-Fluorocyclohexadiene-cis,cis-1,2-diol-1-carboxylate. 3-Fluorobenzoate + NADH + H+ + Oxygen <=> 5-Fluorocyclohexadiene-cis,cis-1,2-diol-1-carboxylate + NAD+ (R08109, EC 1.14.12.10). Catalysed by benzoate/toluate 1,2-dioxygenase subunit alpha: B841_10250; benzoate/toluate 1,2-dioxygenase subunit beta: B841_10255; benzoate/toluate 1,2-dioxygenase reductase component: B841_10260.
5-Fluorocyclohexadiene-cis,cis-1,2-diol-1-carboxylate <=> 4-Fluorocatechol. 5-Fluorocyclohexadiene-cis,cis-1,2-diol-1-carboxylate + NAD+ <=> 4-Fluorocatechol + NADH + CO2 + H+ (R08112, EC 1.3.1.25). Catalysed by dihydroxycyclohexadiene carboxylate dehydrogenase: benD.
4-Fluorobenzoate <=> 4-Fluorocyclohexadiene-cis,cis-1,2-diol-1-carboxylate. 4-Fluorobenzoate + NADH + H+ + Oxygen <=> 4-Fluorocyclohexadiene-cis,cis-1,2-diol-1-carboxylate + NAD+ (R08110, EC 1.14.12.10). Catalysed by benzoate/toluate 1,2-dioxygenase subunit alpha: B841_10250; benzoate/toluate 1,2-dioxygenase subunit beta: B841_10255; benzoate/toluate 1,2-dioxygenase reductase component: B841_10260.
4-Fluorocyclohexadiene-cis,cis-1,2-diol-1-carboxylate <=> 4-Fluorocatechol. 4-Fluorocyclohexadiene-cis,cis-1,2-diol-1-carboxylate + NAD+ <=> 4-Fluorocatechol + NADH + CO2 + H+ (R08113, EC 1.3.1.25). Catalysed by dihydroxycyclohexadiene carboxylate dehydrogenase: benD.
Tetrachlorocatechol <=> Tetrachloro-cis,cis-muconate. Tetrachlorocatechol + Oxygen <=> Tetrachloro-cis,cis-muconate (R09134, EC 1.13.11.1). Catalysed by catechol 1,2-dioxygenase: B841_10245.
2,3,5-Trichloromaleylacetate <=> 2,4-Dichloro-3-oxoadipate. 2,3,5-Trichloromaleylacetate + 2 NADH + 2 H+ <=> 2,4-Dichloro-3-oxoadipate + 2 NAD+ + Hydrochloric acid (R09137, EC 1.3.1.32). Catalysed by maleylacetate reductase: B841_00415.
2,3,5-Trichloromaleylacetate <=> 2,4-Dichloro-3-oxoadipate. 2,3,5-Trichloromaleylacetate + 2 NADPH + 2 H+ <=> 2,4-Dichloro-3-oxoadipate + 2 NADP+ + Hydrochloric acid (R09138, EC 1.3.1.32). Catalysed by maleylacetate reductase: B841_00415.
2-Chloro-5-methylmaleylacetate <=> 5-Methylmaleylacetate. 2-Chloro-5-methylmaleylacetate + NADH + H+ <=> 5-Methylmaleylacetate + NAD+ + Hydrochloric acid (R09223, EC 1.3.1.32). Catalysed by maleylacetate reductase: B841_00415.
5-Methylmaleylacetate <=> 2-Methyl-3-oxoadipate. 5-Methylmaleylacetate + NADH + H+ <=> 2-Methyl-3-oxoadipate + NAD+ (R09224, EC 1.3.1.32). Catalysed by maleylacetate reductase: B841_00415.
Methanesulfonic acid <=> Sulfite. Methanesulfonic acid + Reduced FMN + Oxygen <=> FMN + Sulfite + H2O + Formaldehyde (R10206, EC 1.14.14.34, 1.14.14.5). Catalysed by FMN reductase: B841_07340.
2-Aminoethylphosphonate <=> Phosphonoacetaldehyde. 2-Aminoethylphosphonate + Oxygen + H2O <=> Phosphonoacetaldehyde + Ammonia + Hydrogen peroxide (R13389, EC 1.5.3.27). Catalysed by 2-(methylaminoethyl)phosphonate oxidase: B841_00995.

Modules complete in this genome
Pentose phosphate pathway (Pentose phosphate cycle) (M00004)
Pentose phosphate pathway, oxidative phase, glucose-6P => ribulose-5P (M00006)
Pentose phosphate pathway, non-oxidative phase, fructose-6P => ribose-5P (M00007)
Benzoate degradation, benzoate => catechol / methylbenzoate => methylcatechol (M00551)
Catechol ortho-cleavage, catechol => 3-oxoadipate (M00568)
Phosphate acetyltransferase-acetate kinase pathway, acetyl-CoA => acetate (M00579)
CAM (Crassulacean acid metabolism), dark (M00168)
Methylcitrate cycle (M00982)
